# Cationic antimicrobial peptide (CAMP) resistance - Agrobacterium pusense IRBG74
KEGG pathway rir01503
Organism: Agrobacterium pusense IRBG74 (Prokaryotes > Bacteria > Alphaproteobacteria > Agrobacterium)
The steps and any description are KEGG's general ones. This genome's genes are matched to them by orthology.
Only part of this genome's gene assignments is listed here.
Class: Human Diseases > Drug resistance: antimicrobial

Cationic antimicrobial peptides (CAMPs) play an important role in host defense against microbial infection and are key components of the innate immune response. These are found among all classes of life ranging from prokaryotes to humans. In addition to the natural peptides, thousands of synthetic variants have been produced. CAMPs weaken the integrity of the bacterial inner and outer membranes and subsequently kill bacterial cells. On the other hand, bacteria have developed a number of mechanisms against CAMPs. These resistance mechanisms include decreased affinity to CAMPs by substitution of anionic cell surface constituents with cationic molecules; biosynthesis and crosslinking of cell envelope components; external trapping mechanisms that bind or neutralize the CAMPs by direct secretion of proteins, or the release of CAMPs binding molecules from the host cell surface; membrane efflux pumps; and production of peptidases.

Interactions and regulation (reference wiring, genes placed by orthology):
  Key: -> activation, -| inhibition, => induced expression, =| repressed expression, --- binding, -+- dissociation, ..> indirect effect, -/- lost interaction, ... state change.
  BN877_I2636 [acrA] --- ifeB/BN877_I2637 [acrB]
  lpxA -> KDO2-lipid A

Genes:
  lpxA (BN877_I1370): Acyl-[acyl-carrier-protein]--UDP-N-acetylglucosamine O-acyltransferase (UDP-N-acetylglucosamine acyltransferase) [K00677; EC 2.3.1.129]
  BN877_I1321: N-acetylmuramoyl-L-alanine amidase [K01448; EC 3.5.1.28]
  BN877_I2636: membrane fusion protein, multidrug efflux system [K03585]
  BN877_II1146: conserved membrane protein of unknown function [K03760; EC 2.7.8.43]
  degP (BN877_I0962): Serine protease do-like precursor [K04771; EC 3.4.21.107]
  BN877_I2119: Putative Serine protease do-like precursor [K04771; EC 3.4.21.107]
  BN877_I2603: conserved membrane protein of unknown function [K14205; EC 2.3.2.3]
  BN877_I2637: Putative component of multidrug efflux pump, acrB/acrD/acrF family [K18138]
  ifeB (BN877_p0445): isoflavonoid transmembrane efflux pump protein [K18138]

Related pathways:
  Amino sugar and nucleotide sugar metabolism; Lipopolysaccharide biosynthesis; Two-component system
